Nitrogen metabolism in Bacillus atrophaeus Detrick 2
Subsystem of AGORA2 Bacillus atrophaeus Detrick 2, a genome-scale metabolic model of Bacillus atrophaeus Detrick 2, version 2.01. It holds 4 reactions and 3 genes.

- NADH + 2 Nitric oxide + 2 O2 => H+ + NAD+ + 2 Nitrate in the cytosol. nitric oxide dioxygenase (EC 1.14.12.17), encoded by 720557.3.2895_88.peg. MetaNetX MNXR3849.
- H+ + NADH + Nitrate => H2O + NAD+ + Nitrite in the cytosol. nitrate reductase NADH (EC 1.7.1.1), encoded by 720557.3.3429_34.peg or 720557.3.3430_35.peg.
- H+ + NADPH + Nitrate => H2O + NADP+ + Nitrite in the cytosol. nitrate reductase NADPH (EC 1.7.1.3), encoded by 720557.3.3429_34.peg or 720557.3.3430_35.peg. MetaNetX MNXR6576.
- NADPH + 2 Nitric oxide + 2 O2 => H+ + NADP+ + 2 Nitrate in the cytosol. nitric oxide dioxygenase (EC 1.14.12.17), encoded by 720557.3.2895_88.peg. MetaNetX MNXR3850.

Genes: 720557.3.2895_88.peg, 720557.3.3429_34.peg, 720557.3.3430_35.peg